One subsystem of Path2Models BMID000000142670, a genome-scale metabolic model of Blattabacterium sp. (Blaberus giganteus): 1 reaction and 1 gene.
The model assigns no subsystems; reactions are grouped by the KEGG pathway of their KEGG reaction, so a group may be only a fragment of its pathway. Arrows are two-way because the pipeline did not curate directions.

1. (1S,2R)-1-C-(indol-3-yl)glycerol 3-phosphate D-glyceraldehyde-3-phosphate-lyase, EC 4.1.2.8, 4.2.1.20
   indole + D-glyceraldehyde 3-phosphate ⇌ (1S,2R)-1-C-(indol-3-yl)glycerol 3-phosphate(2-)  (intracellular)
   Genes: BGIGA_210

Subsystem: Benzoxazinoid biosynthesis